One subsystem of Path2Models BMID000000142785, a genome-scale metabolic model of Enterococcus faecium DO: 3 reactions and 6 genes.
The model assigns no subsystems; reactions are grouped by the KEGG pathway of their KEGG reaction, so a group may be only a fragment of its pathway. Arrows are two-way because the pipeline did not curate directions.

1. 5,10-Methylenetetrahydrofolate:glycine hydroxymethyltransferase, EC 2.1.2.1
   (6R)-5,10-methylenetetrahydrofolate + H2O + glycine <-> L-serine + (6S)-5,6,7,8-tetrahydrofolate  (intracellular)
   Genes: HMPREF0351_12288 or MetaCyc_GAK_896_MONOMER
   KEGG R00945

2. L-Asparagine amidohydrolase, EC 3.5.1.1, 3.5.1.38, 3.5.5.4
   NH4(+) + L-aspartate(1-) <-> L-asparagine zwitterion + H2O  (intracellular)
   Genes: HMPREF0351_12194 or HMPREF0351_11718 or MetaCyc_GAK_933_MONOMER
   KEGG R00485

3. L-aspartate:ammonia ligase (AMP-forming), EC 6.3.1.1, 6.3.5.4
   H(+) + diphosphate(3-) + AMP + L-asparagine zwitterion <-> NH4(+) + ATP + L-aspartate(1-)  (intracellular)
   Genes: HMPREF0351_11718 or HMPREF0351_12194 or MetaCyc_GAK_2736_MONOMER
   KEGG R00483

Subsystem: Cyanoamino acid metabolism